GCA_003315195.1 (dienerlab/2026_strain_course): D-galactarate degradation II
Organism: an organism or community that the file does not name
3 reactions and 4 genes.

1. galactarate hydro-lyase (5-dehydro-4-deoxy-D-glucarate-forming) (rxn03887_c0), EC 4.2.1.42
   D-Mucic acid -> H2O + 5-Dehydro-4-deoxy-D-glucarate  (cytosol)
   Genes: QNRV01000009_1_65

2. 5-Dehydro-4-deoxy-D-glucarate hydro-lyase (decarboxylating) (rxn01634_c0), EC 4.2.1.41
   H+ + 5-Dehydro-4-deoxy-D-glucarate -> H2O + CO2 + 2,5-Dioxopentanoate  (cytosol)

3. 2,5-dioxopentanoate:NADP+ 5-oxidoreductase (rxn00196_c0), EC 1.2.1.3
   H2O + NADP + 2,5-Dioxopentanoate <-> 2 H+ + NADPH + 2-Oxoglutarate  (cytosol)
   Genes: QNRV01000001_1_62 or QNRV01000014_1_13 or QNRV01000023_1_28

Genes: QNRV01000001_1_62, QNRV01000014_1_13, QNRV01000023_1_28, QNRV01000009_1_65